Inorganic Ion Transport and Metabolism in Desulforapulum autotrophicum HRM2
Subsystem of KBase model GCF_000020365.1, a genome-scale metabolic model of Desulforapulum autotrophicum HRM2. It holds 6 reactions and 23 genes.
The model file names no subsystems; reactions are grouped by the subsystem or pathway that their identifiers have in BiGG, VMH, KEGG or MetaCyc, so a group may be only a fragment of its pathway.

- H2O [cytosol] + ATP [cytosol] + Cd2+ [cytosol] -> ADP [cytosol] + Phosphate [cytosol] + H+ [cytosol] + Cd2+ [extracellular space]. Cadmium-translocating P-type ATPase (EC 3.6.3.3, 3.6.3.46, 3.A.3.-.-), encoded by HRM2_RS09130 and HRM2_RS21305 and HRM2_RS00195 and HRM2_RS07490 and HRM2_RS21575.
- H2O [cytosol] + ATP [cytosol] + Fe2+ [extracellular space] -> ADP [cytosol] + Phosphate [cytosol] + H+ [cytosol] + Fe2+ [cytosol]. iron (II) transport via ABC system, encoded by HRM2_RS21055 and HRM2_RS05395.
- H2O [cytosol] + ATP [cytosol] + Phosphate [extracellular space] <-> ADP [cytosol] + 2 Phosphate [cytosol] + H+ [cytosol]. phosphate-transporting ATPase (EC 3.6.3.27, 3.A.1.7.-, 7.3.2.1), encoded by HRM2_RS00865 and HRM2_RS07825 and HRM2_RS14100 and HRM2_RS01195 and HRM2_RS14105 and HRM2_RS01205 and HRM2_RS00860 and HRM2_RS14090 and HRM2_RS01190 and HRM2_RS14095 and HRM2_RS00845 and HRM2_RS01200 and HRM2_RS00840.
- H2O [cytosol] + ATP [cytosol] + Zn2+ [extracellular space] -> ADP [cytosol] + Phosphate [cytosol] + Zn2+ [cytosol] + H+ [cytosol]. zinc transport via ABC system (EC 3.A.1.15.-, 7.2.2.s), encoded by HRM2_RS06020 and HRM2_RS22480 and HRM2_RS06025.
- H2O [cytosol] + ATP [cytosol] + fe3 [extracellular space] -> ADP [cytosol] + Phosphate [cytosol] + H+ [cytosol] + fe3 [cytosol]. ATP phosphohydrolase (ferric-ion-transporting) (EC 3.6.3.30, 7.2.2.e), no gene assigned.
- H2O [cytosol] + ATP [cytosol] + Hg2+ [cytosol] -> ADP [cytosol] + Phosphate [cytosol] + H+ [cytosol] + Hg2+ [extracellular space]. Mercury (Hg+2) ABC transporter, encoded by HRM2_RS09130 and HRM2_RS21305 and HRM2_RS00195 and HRM2_RS07490 and HRM2_RS21575.